Enterococcus faecalis ATCC 29212 (maitevs/proyecto_redes): Starch and sucrose metabolism
Organism: Enterococcus faecalis ATCC 29212
11 reactions and 17 genes.
The model file names no subsystems; reactions are grouped by the subsystem or pathway that their identifiers have in BiGG, VMH, KEGG or MetaCyc, so a group may be only a fragment of its pathway.

reaction | equation | compartment | EC | gene rule | PMID
BGLA: 1,4-beta-D-Glucan glucohydrolase | Cellobiose + Water -> 2 D-glucose | cytosol | 3.2.1.21, 3.2.1.74 | BQ6123_RS00970 or BQ6123_RS04950 or WP_075578792.1 or WP_010715114.1 or BQ6123_RS02430 or BQ6123_RS00945 | -
MADGBG: Beta-glucosidase (methyl-alpha-D-glucoside) | Water + Alpha-Methyl-D-glucoside <-> D-glucose + Methanol | cytosol | - | BQ6123_RS00970 or BQ6123_RS04950 or WP_010715114.1 or BQ6123_RS00945 or BQ6123_RS02430 or WP_075578792.1 | -
MBDGBG: Beta-glucosidase | Water + Beta-Methylglucoside <-> D-glucose + Methanol | cytosol | - | WP_075578792.1 or BQ6123_RS02430 or BQ6123_RS00945 or WP_010715114.1 or BQ6123_RS04950 or BQ6123_RS00970 | -
MLTP4: Maltose phosphorylase | Maltose + Hydrogenphosphate <-> Beta-D-glucose 1-phosphate + D-glucose | cytosol | - | unknown gene and BQ6123_RS05280 | -
TREGLUDR2: Alpha,alpha-Trehalose:orthophosphate beta-D-glucosyltransferase | Hydrogenphosphate + Trehalose <-> Beta-D-glucose 1-phosphate + D-glucose | cytosol | - | BQ6123_RS05280 and unknown gene | -
G1PPT: D Glucose 1 phosphate D glucose 1 phosphate 6 phosphotransferase | 2 D-Glucose 1-phosphate <-> D-glucose + D-Glucose 1,6-Bisphosphate | cytosol | - | WP_075578643.1 | -
S1FBFRCTSLT: Sucrose:sucrose 1F-beta-D-fructosyltransferase | 2 Sucrose <-> 1F-beta-D-fructosylsucrose + D-glucose | cytosol | - | WP_010823898.1 or BQ6123_RS08595 | -
MALT: Alpha-Glucosidase | Water + Maltose -> 2 D-glucose | cytosol | 3.2.1.20 | WP_010713291.1 or BQ6123_RS01530 or WP_010713451.1 or WP_010713450.1 or BQ6123_RS03510 | -
MALT6PH: Maltose-6-phosphate hydrolase | Water + Maltose 6-phosphate -> D-Glucose 6-phosphate + D-glucose | cytosol | - | - | -
TRE6PPGT: Trehalose 6-phosphate:phosphate b-D-glucosyltransferase | Hydrogenphosphate + Alpha,alpha-Trehalose 6-phosphate <-> D-Glucose 1-phosphate + D-Glucose 6-phosphate | cytosol | - | BQ6123_RS11650 | -
G16BPSi: 3 phospho D glyceroyl phosphate alpha D glucose 1 phosphate 6 phosphotransferase | 3-Phospho-D-glyceroyl phosphate + D-Glucose 1-phosphate -> 3-Phospho-D-glycerate + D-Glucose 1,6-Bisphosphate + Proton | cytosol | - | BQ6123_RS04805 | -

Genes: BQ6123_RS00970, BQ6123_RS04950, WP_075578792.1, WP_010715114.1, BQ6123_RS02430, BQ6123_RS00945, WP_010713291.1, BQ6123_RS01530, WP_010713451.1, WP_010713450.1, BQ6123_RS03510, BQ6123_RS05280, BQ6123_RS11650, WP_075578643.1, BQ6123_RS04805, WP_010823898.1, BQ6123_RS08595